A KEGG organism pathway
Organism: Lacticaseibacillus paracasei N1115 (Prokaryotes > Bacteria > Bacilli > Lacticaseibacillus)
Derived from the reference map by orthology, which does not show that the pathway is active here.

## Reaction sequence 1
1) beta-D-Glucose 6-phosphate => D-Glucono-1,5-lactone 6-phosphate. beta-D-Glucose 6-phosphate + NADP+ <=> D-Glucono-1,5-lactone 6-phosphate + NADPH + H+ (R02736, EC 1.1.1.363, 1.1.1.49). Catalysed by glucose-6-phosphate 1-dehydrogenase: AF91_10320. Alternatively: beta-D-Glucose 6-phosphate + NAD+ <=> D-Glucono-1,5-lactone 6-phosphate + NADH + H+ (R10907, EC 1.1.1.363). Catalysed by glucose-6-phosphate 1-dehydrogenase: AF91_10320.
2) D-Glucono-1,5-lactone 6-phosphate => 6-Phospho-D-gluconate. D-Glucono-1,5-lactone 6-phosphate + H2O <=> 6-Phospho-D-gluconate (R02035, EC 3.1.1.31). Catalysed by 6-phosphogluconolactonase: AF91_09375.
3) 6-Phospho-D-gluconate => D-Ribulose 5-phosphate. 6-Phospho-D-gluconate + NADP+ <=> D-Ribulose 5-phosphate + CO2 + NADPH + H+ (R01528, EC 1.1.1.44). Catalysed by 6-phosphogluconate dehydrogenase: AF91_05485, AF91_00495. Alternatively: 6-Phospho-D-gluconate + NAD+ <=> D-Ribulose 5-phosphate + CO2 + NADH + H+ (R10221, EC 1.1.1.343). Catalysed by 6-phosphogluconate dehydrogenase: AF91_05485, AF91_00495.

## Reaction sequence 2
1) D-Ribulose 5-phosphate + Formaldehyde <=> D-arabino-Hex-3-ulose 6-phosphate (R05338, EC 4.1.2.43). Catalysed by 3-hexulose-6-phosphate synthase: AF91_01140.
2) D-arabino-Hex-3-ulose 6-phosphate <=> D-Fructose 6-phosphate (R05339, EC 5.3.1.27). Catalysed by 6-phospho-3-hexuloisomerase: AF91_01145.
3) D-Fructose 6-phosphate => D-Fructose 1,6-bisphosphate. ATP + D-Fructose 6-phosphate <=> ADP + D-Fructose 1,6-bisphosphate (R00756, EC 2.7.1.11). Catalysed by 6-phosphofructokinase 1: AF91_07065.
4) D-Fructose 1,6-bisphosphate <=> D-Glyceraldehyde 3-phosphate. D-Fructose 1,6-bisphosphate <=> Glycerone phosphate + D-Glyceraldehyde 3-phosphate (R01068, EC 4.1.2.13). Catalysed by fructose-bisphosphate aldolase, class II: AF91_01425, AF91_01065.

## Reaction sequence 3 (genes listed for only part of it)
1) beta-D-Glucose 6-phosphate => D-Glucono-1,5-lactone 6-phosphate. Reaction R02736 (AF91_10320), as in step 1 of reaction sequence 1. Alternatively: Reaction R10907 (AF91_10320), as in step 1 of reaction sequence 1.
2) D-Glucono-1,5-lactone 6-phosphate => 6-Phospho-D-gluconate. Reaction R02035 (AF91_09375), as in step 2 of reaction sequence 1.
3) 6-Phospho-D-gluconate => D-Ribulose 5-phosphate. Reaction R01528 (AF91_05485, AF91_00495), as in step 3 of reaction sequence 1. Alternatively: Reaction R10221 (AF91_05485, AF91_00495), as in step 3 of reaction sequence 1.
4) D-Ribulose 5-phosphate <=> D-Xylulose 5-phosphate (R01529, EC 5.1.3.1). Catalysed by ribulose-phosphate 3-epimerase: AF91_05790.
5) From the product of step 3: D-Ribulose 5-phosphate <=> D-Ribose 5-phosphate. D-Ribose 5-phosphate <=> D-Ribulose 5-phosphate (R01056, EC 5.3.1.6). Catalysed by ribose 5-phosphate isomerase A: AF91_13425, AF91_11510.
6) D-Ribose 5-phosphate + D-Xylulose 5-phosphate <=> Sedoheptulose 7-phosphate + D-Glyceraldehyde 3-phosphate. Reaction R01641. No gene is listed for this step.
7) Sedoheptulose 7-phosphate + D-Glyceraldehyde 3-phosphate <=> D-Erythrose 4-phosphate + D-Fructose 6-phosphate. Reaction R08575. No gene is listed for this step.
8) D-Erythrose 4-phosphate + D-Xylulose 5-phosphate <=> D-Fructose 6-phosphate + D-Glyceraldehyde 3-phosphate. Reaction R01067. No gene is listed for this step.
9) D-Fructose 6-phosphate <=> alpha-D-Glucose 6-phosphate. alpha-D-Glucose 6-phosphate <=> D-Fructose 6-phosphate (R13199, EC 5.3.1.9). Catalysed by glucose-6-phosphate isomerase: pgi (AF91_08255).
10) alpha-D-Glucose 6-phosphate <=> beta-D-Glucose 6-phosphate (R02739, EC 5.3.1.9). Catalysed by glucose-6-phosphate isomerase: pgi.

## Further reactions
  2-Dehydro-3-deoxy-6-phospho-D-gluconate <=> D-Glyceraldehyde 3-phosphate + Pyruvate (R05605, EC 4.1.2.14). Catalysed by 2-dehydro-3-deoxyphosphogluconate aldolase / (4S)-4-hydroxy-2-oxoglutarate aldolase: AF91_13410, AF91_13230.
  D-Ribose 5-phosphate <=> 5-Phospho-alpha-D-ribose 1-diphosphate. ATP + D-Ribose 5-phosphate <=> AMP + 5-Phospho-alpha-D-ribose 1-diphosphate (R01049, EC 2.7.6.1). Catalysed by ribose-phosphate pyrophosphokinase: AF91_14080, AF91_12820.
  2-Dehydro-3-deoxy-D-gluconate => 2-Dehydro-3-deoxy-6-phospho-D-gluconate. ATP + 2-Dehydro-3-deoxy-D-gluconate <=> ADP + 2-Dehydro-3-deoxy-6-phospho-D-gluconate (R01541, EC 2.7.1.45). Catalysed by 2-dehydro-3-deoxygluconokinase: AF91_13415.
  D-Xylulose 5-phosphate => D-Glyceraldehyde 3-phosphate. D-Xylulose 5-phosphate + Orthophosphate <=> Acetyl phosphate + D-Glyceraldehyde 3-phosphate + H2O (R01621, EC 4.1.2.9). Catalysed by xylulose-5-phosphate/fructose-6-phosphate phosphoketolase: AF91_00220.
  D-Fructose 1,6-bisphosphate => D-Fructose 6-phosphate. D-Fructose 1,6-bisphosphate + H2O <=> D-Fructose 6-phosphate + Orthophosphate (R00762, EC 3.1.3.11). Catalysed by fructose-1,6-bisphosphatase III: AF91_03565.
  alpha-D-Glucose 6-phosphate <=> beta-D-Fructose 6-phosphate (R02740, EC 5.3.1.9). Catalysed by glucose-6-phosphate isomerase: pgi.
  D-Gluconic acid => 6-Phospho-D-gluconate. ATP + D-Gluconic acid <=> ADP + 6-Phospho-D-gluconate (R01737, EC 2.7.1.12). Catalysed by gluconokinase: AF91_00500.
  D-Ribose <=> D-Ribose 5-phosphate. ATP + D-Ribose <=> ADP + D-Ribose 5-phosphate (R01051, EC 2.7.1.15). Catalysed by ribokinase: AF91_00950.
  alpha-D-Ribose 1-phosphate <=> D-Ribose 5-phosphate (R01057, EC 5.4.2.2, 5.4.2.7). Catalysed by phosphoglucomutase: AF91_09170; phosphopentomutase: AF91_00695.
  beta-D-Glucose <=> D-Glucono-1,5-lactone. beta-D-Glucose + NAD+ <=> D-Glucono-1,5-lactone + NADH + H+ (R01520, EC 1.1.1.47). Catalysed by glucose 1-dehydrogenase: AF91_10490.
  beta-D-Glucose <=> D-Glucono-1,5-lactone. beta-D-Glucose + NADP+ <=> D-Glucono-1,5-lactone + NADPH + H+ (R01521, EC 1.1.1.47). Catalysed by glucose 1-dehydrogenase: AF91_10490.
  2-Deoxy-D-ribose 1-phosphate <=> 2-Deoxy-D-ribose 5-phosphate (R02749, EC 5.4.2.7). Catalysed by phosphopentomutase: AF91_00695.
  2-Deoxy-D-ribose 5-phosphate <=> D-Glyceraldehyde 3-phosphate. 2-Deoxy-D-ribose 5-phosphate <=> D-Glyceraldehyde 3-phosphate + Acetaldehyde (R01066, EC 4.1.2.4). Catalysed by deoxyribose-phosphate aldolase: AF91_14270, AF91_00690.
  Deoxyribose <=> 2-Deoxy-D-ribose 5-phosphate. 2-Deoxy-D-ribose 5-phosphate + ADP <=> Deoxyribose + ATP (R02750, EC 2.7.1.15). Catalysed by ribokinase: AF91_00950.

Name of this pathway: Pentose phosphate pathway - Lacticaseibacillus paracasei N1115
KEGG pathway lpq00030
Class: Metabolism > Carbohydrate metabolism

The pentose phosphate pathway is a process of glucose turnover that produces NADPH as reducing equivalents and pentoses as essential parts of nucleotides. There are two different phases in the pathway. One is irreversible oxidative phase in which glucose-6P is converted to ribulose-5P by oxidative decarboxylation, and NADPH is generated. The other is reversible non-oxidative phase in which phosphorylated sugars are interconverted to generate xylulose-5P, ribulose-5P, and ribose-5P. Phosphoribosyl pyrophosphate (PRPP) formed from ribose-5P is an activated compound used in the biosynthesis of histidine and purine/pyrimidine nucleotides. This pathway map also shows the Entner-Doudoroff pathway where 6-P-gluconate is dehydrated and then cleaved into pyruvate and glyceraldehyde-3P.

## Modules complete in this genome
  Formaldehyde assimilation, ribulose monophosphate pathway (M00345)
  PRPP biosynthesis, ribose-5P => PRPP (M00005)
  Pentose phosphate pathway, oxidative phase, glucose-6P => ribulose-5P (M00006)
  Pentose phosphate pathway, archaea, fructose-6P => ribose-5P (M00580)
